Aminoacyl-tRNA biosynthesis in Geobacillus sp. GHH01
Subsystem of Path2Models BMID000000142186, a genome-scale metabolic model of Geobacillus sp. GHH01. It holds 24 reactions and 24 genes.
The model assigns no subsystems; reactions are grouped by the KEGG pathway of their KEGG reaction, so a group may be only a fragment of its pathway. Arrows are two-way because the pipeline did not curate directions.

1. 10-Formyltetrahydrofolate:L-methionyl-tRNA N-formyltransferase (MNXR55425_i), EC 2.1.2.9
   (6S)-5,6,7,8-tetrahydrofolate + N-formylmethionyl-tRNA(fMet) <-> 10-formyltetrahydrofolate(2-) + Met-tRNA(Met)  (intracellular)
   Genes: GHH_c10980

2. L-Methionine:tRNAMet ligase (AMP-forming) (MNXR48613_i), EC 6.1.1.10
   H(+) + diphosphate(3-) + AMP + Met-tRNA(Met) <-> ATP + L-methionine zwitterion + tRNA(Met)  (intracellular)
   Genes: GHH_c00400

3. L-Cysteine:tRNA(Cys) ligase (AMP-forming) (MNXR55176_i), EC 6.1.1.16
   H(+) + ATP + L-cysteine zwitterion + tRNA(Cys) <-> diphosphate(3-) + AMP + L-cysteinyl-tRNA(Cys)  (intracellular)
   Genes: GHH_c01090

4. L-Isoleucine:tRNA(Ile) ligase (AMP-forming) (MNXR48610_i), EC 6.1.1.5
   H(+) + diphosphate(3-) + AMP + L-isoleucyl-tRNA(Ile) <-> L-isoleucine zwitterion + ATP + tRNA(Ile)  (intracellular)
   Genes: GHH_c10730

5. L-Asparagine:tRNA(Asn) ligase (AMP-forming) (MNXR48605_i), EC 6.1.1.22
   H(+) + diphosphate(3-) + AMP + Asn-tRNA(Asn) <-> L-asparagine zwitterion + ATP + tRNA(Asn)  (intracellular)
   Genes: GHH_c22610

6. L-Histidine:tRNA(His) ligase (AMP-forming) (MNXR48609_i), EC 6.1.1.21
   H(+) + diphosphate(3-) + AMP + L-histidyl-tRNA(His) <-> L-histidine zwitterion + ATP + tRNA(His)  (intracellular)
   Genes: GHH_c26480

7. L-Phenylalanine:tRNA(Ala) ligase (AMP-forming) (MNXR48614_i), EC 6.1.1.20
   H(+) + diphosphate(3-) + AMP + L-phenylalanyl-tRNA(Phe) <-> ATP + tRNA(Phe) + L-phenylalanine  (intracellular)
   Genes: GHH_c27890 or GHH_c27900

8. L-Arginine:tRNA(Arg) ligase (AMP-forming) (MNXR48603_i), EC 6.1.1.19
   2 H(+) + diphosphate(3-) + AMP + Arg-tRNA(Arg) <-> ATP + L-argininium(1+) + tRNA(Arg)  (intracellular)
   Genes: GHH_c34960

9. glycine:tRNA(Gly) ligase (AMP-forming) (MNXR48608_i), EC 6.1.1.14
   H(+) + diphosphate(3-) + AMP + glycyl-tRNA(Gly) <-> glycine + ATP + tRNA(Gly)  (intracellular)
   Genes: GHH_c35290

10. L-Aspartate:tRNA(Asp) ligase (AMP-forming) (MNXR55086_i), EC 6.1.1.12, 6.1.1.23
   ATP + L-aspartate(1-) + tRNA(Asp) <-> diphosphate(3-) + AMP + L-aspartyl-tRNA(Asn)  (intracellular)
   Genes: GHH_c26470

11. Asp-tRNA(Asn):L-glutamine amido-ligase (ADP-forming) (MNXR36000_i), EC 6.3.5.6
   H2O + ATP + L-glutamine zwitterion + L-aspartyl-tRNA(Asn) <-> 2 H(+) + ADP + L-glutamate + Asn-tRNA(Asn) + phosphate  (intracellular)
   Genes: GHH_c03220 or GHH_c03230 or GHH_c03240

12. Glu-tRNA(Gln):L-glutamine amido-ligase(ADP-forming) (MNXR59559_i), EC 6.3.5.7
   H2O + ATP + L-glutamine zwitterion + L-glutamyl-tRNA(Glu) <-> 2 H(+) + ADP + L-glutamate + Gln-tRNA(Gln) + phosphate  (intracellular)
   Genes: GHH_c03220 or GHH_c03230 or GHH_c03240

13. L-Glutamate:tRNA(Gln) ligase (AMP-forming) (MNXR59509_i), EC 6.1.1.24
   H(+) + ATP + tRNA(Gln) + L-glutamate <-> diphosphate(3-) + AMP + L-glutamyl-tRNA(Glu)  (intracellular)
   Genes: GHH_c01070

14. L-glutamate:tRNA(Glu) ligase (AMP-forming) (MNXR48752_i), EC 6.1.1.17, 6.1.1.24
   ATP + L-glutamate + tRNA(Glu) <-> diphosphate(3-) + AMP + L-glutamyl-tRNA(Glu)  (intracellular)
   Genes: GHH_c01070

15. L-Serine:tRNA(Ser) ligase (AMP-forming) (MNXR48615_i), EC 6.1.1.11
   H(+) + diphosphate(3-) + AMP + L-seryl-tRNA(Ser) <-> ATP + L-serine + tRNA(Ser)  (intracellular)
   Genes: GHH_c00180

16. L-serine:tRNASec ligase (AMP-forming) (MNXR60695_i), EC 6.1.1.11
   H(+) + ATP + L-serine + tRNA(Sec) <-> diphosphate(3-) + AMP + L-seryl-tRNA(Sec)  (intracellular)
   Genes: GHH_c00180

17. L-Valine:tRNAVal ligase (AMP-forming) (MNXR50045_i), EC 6.1.1.9
   H(+) + diphosphate(3-) + AMP + L-valyl-tRNA(Val) <-> L-valine zwitterion + ATP + tRNA(Val)  (intracellular)
   Genes: GHH_c27160

18. L-Alanine:tRNA(Ala) ligase (AMP-forming) (MNXR39686_i), EC 6.1.1.7
   H(+) + diphosphate(3-) + AMP + Ala-tRNA(Ala) <-> ATP + L-alanine zwitterion + tRNA(Ala)  (intracellular)
   Genes: GHH_c26300

19. L-Lysine:tRNALys ligase (AMP-forming) (MNXR55679_i), EC 6.1.1.6
   H(+) + ATP + L-lysinium(1+) + MNXM95609 <-> diphosphate(3-) + AMP + L-lysyl-tRNA(Lys)  (intracellular)
   Genes: GHH_c00850

20. L-Leucine:tRNA(Leu) ligase (AMP-forming) (MNXR48611_i), EC 6.1.1.4
   H(+) + diphosphate(3-) + AMP + Leu-tRNA(Leu) <-> L-leucine zwitterion + ATP + tRNA(Leu)  (intracellular)
   Genes: GHH_c29180

21. L-Threonine:tRNA(Thr) ligase (AMP-forming) (MNXR48616_i), EC 6.1.1.3
   H(+) + diphosphate(3-) + AMP + L-threonyl-tRNA(Thr) <-> L-threonine zwitterion + ATP + tRNA(Thr)  (intracellular)
   Genes: GHH_c28010

22. L-Tryptophan -tRNA(Trp) ligase (AMP-forming) (MNXR48617_i), EC 6.1.1.2
   H(+) + diphosphate(3-) + AMP + L-tryptophyl-tRNA(Trp) <-> ATP + tRNA(Trp) + L-tryptophan zwitterion  (intracellular)
   Genes: GHH_c07530

23. L-Tyrosine:tRNA(Tyr) ligase (AMP-forming) (MNXR39679_i), EC 6.1.1.1
   H(+) + diphosphate(3-) + AMP + L-tyrosyl-tRNA(Tyr) <-> ATP + L-tyrosine zwitterion + tRNA(Tyr)  (intracellular)
   Genes: GHH_c28790

24. L-proline:tRNA(Pro) ligase (AMP-forming) (MNXR39691_i), EC 6.1.1.15
   H(+) + diphosphate(3-) + AMP + L-prolyl-tRNA(Pro) <-> L-proline + ATP + tRNA(Pro)  (intracellular)
   Genes: GHH_c11820

Genes: GHH_c10980, GHH_c10730, GHH_c22610, GHH_c26480, GHH_c27890, GHH_c27900, GHH_c34960, GHH_c01090, GHH_c35290, GHH_c26470, GHH_c00180, GHH_c00400, GHH_c27160, GHH_c26300, GHH_c00850, GHH_c29180, GHH_c28010, GHH_c07530, GHH_c28790, GHH_c11820, GHH_c03220, GHH_c03230, GHH_c03240, GHH_c01070